# Pentose and glucuronate interconversions - Novosphingobium sp. BL-52-GroH
KEGG pathway novb00040
Organism: Novosphingobium sp. BL-52-GroH (Prokaryotes > Bacteria > Alphaproteobacteria > Novosphingobium)
The steps and any description are KEGG's general ones. This genome's genes are matched to them by orthology.
Only part of this genome's gene assignments is listed here.
Class: Metabolism > Carbohydrate metabolism

[Reactions]
D-Glucose 1-phosphate => UDP-glucose. UTP + D-Glucose 1-phosphate <=> Diphosphate + UDP-glucose (R00289, EC 2.7.7.9). Catalysed by UTP--glucose-1-phosphate uridylyltransferase: ACFFDA_22255.
D-Glucuronate <=> D-Fructuronate (R01482, EC 5.3.1.12). Catalysed by glucuronate isomerase: uxaC (ACFFDA_05395).
D-Galacturonate <=> D-Tagaturonate (R01983, EC 5.3.1.12). Catalysed by glucuronate isomerase: uxaC.
L-Xylulose <=> L-Lyxose (R01906, EC 5.3.1.-). Catalysed by L-rhamnose isomerase / sugar isomerase: rhaI (ACFFDA_09800).
D-Xylonolactone <=> D-Xylonate. D-Xylonolactone + H2O <=> D-Xylonate (R02427, EC 3.1.1.110). Catalysed by xylono-1,5-lactonase: ACFFDA_06745, ACFFDA_09530.
2-Dehydro-3-deoxy-D-gluconate <=> (4S)-4,6-Dihydroxy-2,5-dioxohexanoate. 2-Dehydro-3-deoxy-D-gluconate + NAD+ <=> (4S)-4,6-Dihydroxy-2,5-dioxohexanoate + NADH + H+ (R01542, EC 1.1.1.127). Catalysed by 2-dehydro-3-deoxy-D-gluconate 5-dehydrogenase: kduD (ACFFDA_01960), kduD (ACFFDA_02380).
